One subsystem of Alcanivorax-pacificus (paromita98/RECONSTRUCTION-OF-GENOME-SCALE-METABOLIC-MODEL), a genome-scale metabolic model of Isoalcanivorax pacificus: 5 reactions.

reaction | equation | compartment | EC | gene rule | PMID
Glycerone phosphate phosphohydrolase (alkaline optimum) | H2O + Glycerone-phosphate → Phosphate + Glycerone | cytosol | 3.1.3.1 | - | -
thiamin monophosphate phosphohydrolase | H2O + Thiamine phosphate → Phosphate + Thiamin | cytosol | 3.1.3.1 | - | -
4-Nitrophenyl phosphate phosphohydrolase | H2O + 4-Nitrophenyl phosphate → Phosphate + PNP | cytosol | 3.1.3.1 | - | -
2-Amino-4-hydroxy-6-(erythro-1,2,3-trihydroxypropyl) dihydropteridine triphosphate phosphohydrolase (alkaline optimum) | 3 H2O + 7,8-Dihydroneopterin 3'-triphosphate → 3 Phosphate + 2 H+ + Dihydroneopterin | cytosol | 3.1.3.1 | - | -
alkaline phosphatase | H2O + ethylphosphate → Phosphate + Ethanol | cytosol | 3.1.3.1 | - | -

Subsystem: diethylphosphate degradation